# Fructose and mannose metabolism - Enterobacter sp. R4-368
KEGG pathway enr00051
Organism: Enterobacter sp. R4-368 (Prokaryotes > Bacteria > Enterobacteria > Enterobacter)
Projected from a reference pathway through KEGG orthologs, so not all of it need apply to this organism.
Class: Metabolism > Carbohydrate metabolism

## GDP-Man biosynthesis, Fru-6P => GDP-Man (module M01000, complete in this genome)
Step 1: D-Fructose 6-phosphate <=> D-Mannose 6-phosphate. D-Mannose 6-phosphate <=> D-Fructose 6-phosphate (R00772, EC 5.3.1.8). Catalysed by mannose-6-phosphate isomerase: H650_03860.
Step 2: D-Mannose 6-phosphate <=> D-Mannose 1-phosphate (R01818, EC 5.4.2.8). Catalysed by phosphomannomutase: H650_05980, H650_06075.
Step 3: D-Mannose 1-phosphate => GDP-mannose. GTP + D-Mannose 1-phosphate <=> Diphosphate + GDP-mannose (R00885, EC 2.7.7.13). Catalysed by mannose-1-phosphate guanylyltransferase: cpsB (H650_05985), cpsB (H650_06080).

## GDP-L-Fuc biosynthesis, GDP-Man => GDP-L-Fuc (module M01016, complete in this genome)
Step 1: GDP-mannose => GDP-4-dehydro-6-deoxy-D-mannose. GDP-mannose <=> GDP-4-dehydro-6-deoxy-D-mannose + H2O (R00888, EC 4.2.1.47). Catalysed by GDPmannose 4,6-dehydratase: H650_06100.
Step 2: GDP-4-dehydro-6-deoxy-D-mannose => GDP-L-fucose. GDP-L-fucose + NADP+ <=> GDP-4-dehydro-6-deoxy-D-mannose + NADPH + H+ (R05692, EC 1.1.1.271). Catalysed by GDP-L-fucose synthase: H650_06095.

## Further reactions
D-Fructose => D-Fructose 6-phosphate. ATP + D-Fructose <=> ADP + D-Fructose 6-phosphate (R00760, EC 2.7.1.4). Catalysed by fructokinase: H650_09410, H650_20405.
D-Fructose 6-phosphate => D-Fructose 1,6-bisphosphate. ATP + D-Fructose 6-phosphate <=> ADP + D-Fructose 1,6-bisphosphate (R00756, EC 2.7.1.11). Catalysed by 6-phosphofructokinase 1: H650_15705.
D-Fructose 1,6-bisphosphate => D-Fructose 6-phosphate. D-Fructose 1,6-bisphosphate + H2O <=> D-Fructose 6-phosphate + Orthophosphate (R00762, EC 3.1.3.11). Catalysed by fructose-1,6-bisphosphatase II: H650_15745; fructose-1,6-bisphosphatase I: H650_17810.
D-Fructose 1,6-bisphosphate <=> D-Glyceraldehyde 3-phosphate. D-Fructose 1,6-bisphosphate <=> Glycerone phosphate + D-Glyceraldehyde 3-phosphate (R01068, EC 4.1.2.13). Catalysed by fructose-bisphosphate aldolase, class II: H650_10915, H650_17195; fructose-bisphosphate aldolase, class I: H650_06255.
D-Glyceraldehyde 3-phosphate <=> Glycerone phosphate (R01015, EC 5.3.1.1). Catalysed by triosephosphate isomerase (TIM): H650_15725.
D-Fructose 1-phosphate <=> Glycerone phosphate + D-Glyceraldehyde (R02568, EC 4.1.2.13). Catalysed by fructose-bisphosphate aldolase, class II: H650_10915, H650_17195; fructose-bisphosphate aldolase, class I: H650_06255.
D-Fructose 1-phosphate => D-Fructose 1,6-bisphosphate. ATP + D-Fructose 1-phosphate <=> ADP + D-Fructose 1,6-bisphosphate (R13203, EC 2.7.1.56). Catalysed by 1-phosphofructokinase: fruK (H650_06600).
D-Fructose => D-Fructose 1-phosphate. Protein N(pi)-phospho-L-histidine + D-Fructose <=> Protein histidine + D-Fructose 1-phosphate (R03232, EC 2.7.1.202). Catalysed by fructose PTS system EIIBC or EIIC component: H650_06595.
D-Mannose => D-Mannose 6-phosphate. Protein N(pi)-phospho-L-histidine + D-Mannose <=> Protein histidine + D-Mannose 6-phosphate (R02630, EC 2.7.1.191). Catalysed by mannose PTS system EIIAB component: H650_04805; mannose PTS system EIIC component: H650_04810; mannose PTS system EIID component: H650_04815.
(Alginate)n <=> Oligouronide with 4-deoxy-alpha-L-erythro-hex-4-enopyranuronosyl group (R03706, EC 4.2.2.3). Catalysed by poly(beta-D-mannuronate) lyase: H650_02880.
2-(alpha-D-Mannosyl)-3-phosphoglycerate => 2-O-(alpha-D-Mannosyl)-D-glycerate. 2-(alpha-D-Mannosyl)-3-phosphoglycerate + H2O <=> 2-O-(alpha-D-Mannosyl)-D-glycerate + Orthophosphate (R05790, EC 3.1.3.70). Catalysed by mannosyl-3-phosphoglycerate phosphatase: H650_05550.
L-Rhamnose <=> L-Rhamnulose (R02437, EC 5.3.1.14). Catalysed by L-rhamnose isomerase: H650_15540.
L-Rhamnulose => L-Rhamnulose 1-phosphate. ATP + L-Rhamnulose <=> ADP + L-Rhamnulose 1-phosphate (R03014, EC 2.7.1.5). Catalysed by rhamnulokinase: rhaB (H650_15545).
L-Rhamnulose 1-phosphate => (S)-Lactaldehyde + Glycerone phosphate. L-Rhamnulose 1-phosphate <=> Glycerone phosphate + (S)-Lactaldehyde (R02263, EC 4.1.2.19). Catalysed by rhamnulose-1-phosphate aldolase: H650_15535.
alpha-D-Glucose <=> D-Fructose (R00878, EC 5.3.1.5). Catalysed by xylose isomerase: H650_14275.
D-Sorbitol => Sorbitol 6-phosphate. Protein N(pi)-phospho-L-histidine + D-Sorbitol <=> Protein histidine + Sorbitol 6-phosphate (R05820, EC 2.7.1.198). Catalysed by glucitol/sorbitol PTS system EIIA component: H650_09680; glucitol/sorbitol PTS system EIIB component: srlE (H650_09675); glucitol/sorbitol PTS system EIIC component: srlA (H650_09670).
Sorbitol 6-phosphate <=> D-Fructose 6-phosphate. Sorbitol 6-phosphate + NAD+ <=> D-Fructose 6-phosphate + NADH + H+ (R07133, EC 1.1.1.140). Catalysed by sorbitol-6-phosphate 2-dehydrogenase: H650_09685.
D-Mannitol 1-phosphate <=> D-Fructose 6-phosphate. D-Mannitol 1-phosphate + NAD+ <=> D-Fructose 6-phosphate + NADH + H+ (R00758, EC 1.1.1.17). Catalysed by mannitol-1-phosphate 5-dehydrogenase: H650_14355.
D-Mannitol 1-phosphate <=> Mannitol. D-Mannitol 1-phosphate + H2O <=> Mannitol + Orthophosphate (R02167, EC 3.1.3.22). Catalysed by mannitol-1-/sugar-/sorbitol-6-phosphatase: H650_07340; mannitol-1-/sugar-/sorbitol-6-/2-deoxyglucose-6-phosphatase: H650_04345.
Mannitol => D-Mannitol 1-phosphate. Protein N(pi)-phospho-L-histidine + Mannitol <=> Protein histidine + D-Mannitol 1-phosphate (R02704, EC 2.7.1.197). Catalysed by mannitol PTS system EIICBA or EIICB component: H650_14350.

## Modules complete in this genome
GDP-L-Fuc biosynthesis, GDP-Man => GDP-L-Fuc (M01016)
GDP-Man biosynthesis, Fru-6P => GDP-Man (M01000)
